. (ModelSEED/MicrobiomeNotebooks): Alanine, aspartate and glutamate metabolism
Organism: Alistipes finegoldii DSM 17242
15 reactions and 24 genes.
The model file names no subsystems; reactions are grouped by the subsystem or pathway that their identifiers have in BiGG, VMH, KEGG or MetaCyc, so a group may be only a fragment of its pathway.

reaction | equation | compartment | EC | gene rule | PMID
Carbon-dioxide:ammonia ligase (ADP-forming,carbamate-phosphorylating) | H2O + 2 ATP + CO2 + NH3 → 2 ADP + Phosphate + 3 H+ + Carbamoylphosphate | cytosol | 6.3.4.16, 6.3.4.16- | LHJMMB_00580 | -
L-Alanine:NAD+ oxidoreductase (deaminating) | H2O + NAD + L-Alanine ⇌ NADH + NH3 + Pyruvate + H+ | cytosol | 1.4.1.1 | LHJMMB_13960 | -
L-Aspartic acid:oxygen oxidoreductase (deaminating) | H2O + O2 + L-Aspartate → NH3 + H2O2 + Oxaloacetate | cytosol | 1.4.3.16, 1.4.3.2 | LHJMMB_05480 | -
L-Aspartate:2-oxoglutarate aminotransferase | 2-Oxoglutarate + L-Aspartate ⇌ L-Glutamate + Oxaloacetate | cytosol | 2.6.1.1 | LHJMMB_02420 or LHJMMB_10220 or LHJMMB_15220 or LHJMMB_15220 | -
L-glutamine:D-fructose-6-phosphate isomerase (deaminating) | L-Glutamine + D-fructose-6-phosphate ⇌ L-Glutamate + D-Glucosamine phosphate | cytosol | 2.6.1.16 | LHJMMB_15425 | -
L-Glutamate:ammonia ligase (ADP-forming) | ATP + NH3 + L-Glutamate → ADP + Phosphate + L-Glutamine + H+ | cytosol | 6.3.1.2 | LHJMMB_11900 or LHJMMB_11900 | -
L-aspartate:L-glutamine amido-ligase (AMP-forming) | H2O + ATP + L-Aspartate + L-Glutamine → PPi + AMP + L-Glutamate + 2 H+ + L-Asparagine | cytosol | 6.3.5.4 | LHJMMB_07245 | -
L-Glutamate:NADP+ oxidoreductase (deaminating) | H2O + NADP + L-Glutamate ⇌ NADPH + NH3 + 2-Oxoglutarate + H+ | cytosol | 1.4.1.3, 1.4.1.4 | LHJMMB_09870 or LHJMMB_11670 or LHJMMB_07055 or LHJMMB_11925 or LHJMMB_14295 | -
L-Glutamate:NADP+ oxidoreductase (transaminating) | NADP + 2 L-Glutamate ⇌ NADPH + 2-Oxoglutarate + L-Glutamine + H+ | cytosol | 1.4.1.13 | LHJMMB_07055 or LHJMMB_11925 or LHJMMB_14295 | -
L-Glutamine amidohydrolase | H2O + L-Glutamine → NH3 + L-Glutamate | cytosol | 3.5.1.2, 3.5.1.38, 6.3.5.4 | (LHJMMB_00700 or LHJMMB_11680) and LHJMMB_11480 and LHJMMB_11485 and LHJMMB_14470 | -
L-glutamate 1-carboxy-lyase (4-aminobutanoate-forming) | L-Glutamate + H+ → CO2 + GABA | cytosol | 4.1.1.15 | LHJMMB_14585 | -
L-Asparagine amidohydrolase | H2O + L-Asparagine → NH3 + L-Aspartate | cytosol | 3.5.1.1, 3.5.1.38 | LHJMMB_07535 | -
L-Citrulline:L-aspartate ligase (AMP-forming) | ATP + L-Aspartate + Citrulline → PPi + AMP + 2 H+ + L-Argininosuccinate | cytosol | 6.3.4.5 | LHJMMB_08360 | -
2-(Nomega-L-arginino)succinate arginine-lyase (fumarate-forming) | L-Argininosuccinate ⇌ L-Arginine + Fumarate | cytosol | 4.3.2.1 | LHJMMB_08330 | -
L-Aspartate ammonia-lyase | L-Aspartate ⇌ NH3 + Fumarate | cytosol | 3.5.1.38, 4.3.1.1 | LHJMMB_16420 | -